No description (dengxiao01/model_contorl): Arginine and proline metabolism
Organism: Archaeoglobus fulgidus DSM 4304
10 reactions and 12 genes.
The model file names no subsystems; reactions are grouped by the subsystem or pathway that their identifiers have in BiGG, VMH, KEGG or MetaCyc, so a group may be only a fragment of its pathway.

- carbamoyl phosphate + L-ornithine ⇌ H(+) + L-citrulline + phosphate in the generic compartment 1. mnxr102137 (EC 2.1.3.3, 2.1.3.6), encoded by argF;AF_1255.
- L-aspartate + ATP + L-citrulline ⇌ diphosphate + N-(L-Arginino)succinate + AMP in the generic compartment 1. mnxr138060 (EC 6.3.4.5), encoded by argG;AF_2252.
- H(+) + fumarate + L-arginine ⇌ N-(L-Arginino)succinate in the generic compartment 1. mnxr138059 (EC 4.3.2.1), encoded by argH;AF_0883.
- S-methyl-5-thio-alpha-D-ribose 1-phosphate ⇌ S-methyl-5-thio-D-ribulose 1-phosphate in the generic compartment 1. mnxr188460 (EC 5.3.1.23), encoded by AF_RS01890.
- acetyl-CoA + L-glutamate ⇌ H(+) + CoA + N-acetyl-L-glutamate in the generic compartment 1. mnxr190531 (EC 2.3.1.1, 2.3.1.183, 6.3.4.16), encoded by argJ;AF_1147.
- N-acetyl-L-glutamyl 5-phosphate + ADP ⇌ ATP + N-acetyl-L-glutamate in the generic compartment 1. mnxr95256 (EC 2.7.2.8), encoded by argB;AF_1280.
- (S)-S-adenosyl-L-methionine + H(+) ⇌ S-adenosyl 3-(methylsulfanyl)propylamine + CO2 in the generic compartment 1. mnxr190583 (EC 4.1.1.19, 4.1.1.50), encoded by speH;AF_1610.
- N-acetyl-L-glutamate 5-semialdehyde + NADP(+) + phosphate ⇌ N-acetyl-L-glutamyl 5-phosphate + H(+) + NADPH in the generic compartment 1. mnxr95530 (EC 1.2.1.38), encoded by argC;AF_2071.
- CO2 + agmatine ⇌ H(+) + L-arginine in the generic compartment 1. mnxr95940 (EC 4.1.1.19), encoded by pdaD1;AF_2301 or pdaD2;AF_2431.
- carbamoyl phosphate + 2 H(+) + 2 ADP + L-glutamate + phosphate ⇌ L-glutamine + 2 ATP + hydrogencarbonate + H2O in the generic compartment 1. mnxr96485 (EC 6.3.4.16, 6.3.5.5), encoded by carA;AF_1273 or carB;AF_1274.

Genes: argF;AF_1255, argH;AF_0883, argG;AF_2252, AF_RS01890, argJ;AF_1147, speH;AF_1610, argB;AF_1280, argC;AF_2071, pdaD1;AF_2301, pdaD2;AF_2431, carA;AF_1273, carB;AF_1274